Arginine and proline metabolism in Gardnerella vaginalis JCP8522
Subsystem of 1261071.4 (emmamglass/Gardnerella_Pangenome), a genome-scale metabolic model of Gardnerella vaginalis JCP8522. It holds 13 reactions and 10 genes.
The model file names no subsystems; reactions are grouped by the subsystem or pathway that their identifiers have in BiGG, VMH, KEGG or MetaCyc, so a group may be only a fragment of its pathway.
The model names genes by KEGG entries, such as gvh:HMPREF9231_0861. These are probably homologs, not this organism's own genes.

reaction | equation | compartment | EC | gene rule | PMID
rxn30397_c: HPROa | trans-4-Hydroxy-L-proline + NAD <-> 3-Hydroxy-L-1-pyrroline-5-carboxylate + NADH + 2 H+ | cytosol | 1.5.1.2 | gvh:HMPREF9231_0861 | -
rxn30398_c: L-hydroxyproline dehydrogenase (NADP) | NADP + trans-4-Hydroxy-L-proline <-> NADPH + 2 H+ + 3-Hydroxy-L-1-pyrroline-5-carboxylate | cytosol | 1.5.1.2 | gvh:HMPREF9231_0861 | -
rxn00855_c: Acetyl-Coa:Putrescine N-Acetyltransferase | Putrescine + Acetyl-CoA -> N-Acetylputrescine + CoA + H+ | cytosol | 2.3.1.57 | frf:LO80_03075 | -
rxn38142_c: 4-Guanidinobutanamide amidohydrolase | 4-Guanidinobutanamide + H2O -> 4-Guanidinobutanoate + NH3 | cytosol | 3.5.1.4 | lagg:B0E33_10030 or vei:Veis_0353 | -
rxn02090_c: Creatinine iminohydrolase | Creatinine + H2O + H+ <-> N-Methylhydantoin + NH3 | cytosol | 3.5.4.1, 3.5.4.21 | nma:NMA1129 | -
rxn38123_c: ATP-L-glutamate 5-phosphotransferase | ATP + L-Glutamate <-> ADP + L-Glutamyl 5-phosphate | cytosol | 2.7.2.11 | gvg:HMPREF0421_20324 | -
rxn34567_c: Glutamate-5-Semialdehyde Dehydrogenase, Glyoxysome | L-Glutamyl 5-phosphate + NADPH + H+ -> L-Glutamate5-semialdehyde + NADP + Phosphate | cytosol | 1.2.1.41 | gvg:HMPREF0421_20864 | -
rxn05124_c: rxn05124 | gamma-L-Glutamylputrescine + H2O + O2 -> gamma-glutamyl-gamma-butyraldehyde + H2O2 + NH3 | cytosol | 1.4.3.-, 1.4.3.M3 | bac:BamMC406_5161 | -
rxn00394_c: L-Arginine amidinohydrolase | L-Arginine + H2O <-> Ornithine + Urea | cytosol | 3.5.3.1 | - | -
rxn00471_c: L-Ornithine Ammonia-Lyase (Cyclizing; L-Proline-Forming) | Ornithine -> L-Proline + NH3 | cytosol | 4.3.1.12 | car:cauri_1343 | -
rxn05776_c: rxn05776 | L-Proline -> H2O | cytosol | 3.4.11.5 | rsa:RSal33209_1811 | -
rxn38909_c: 1-pyrroline-5-carboxylate reductase | NADP + L-Proline <-> 1-Pyrroline-5-carboxylate + NADPH + 2 H+ | cytosol | 1.5.1.2 | gvh:HMPREF9231_0861 | -
rxn38910_c: 1-pyrroline-5-carboxylate reductase | NAD + L-Proline <-> NADH + 2 H+ + 1-Pyrroline-5-carboxylate | cytosol | 1.5.1.2 | gvh:HMPREF9231_0861 | -

Genes: rsa:RSal33209_1811, gvh:HMPREF9231_0861, car:cauri_1343, frf:LO80_03075, gvg:HMPREF0421_20864, lagg:B0E33_10030, vei:Veis_0353, nma:NMA1129, gvg:HMPREF0421_20324, bac:BamMC406_5161